One subsystem of AGORA2 Escherichia coli 541 15, a genome-scale metabolic model of Escherichia coli 541 15, version 2.01: 13 reactions and 11 genes.

1. ATP:Pantothenate 4-Phosphotransferase, EC 2.7.1.33
   ATP + pantetheine ⇌ ADP + H+ + Pantetheine 4-phosphate  (cytosol)
   Genes: 752785.3.1921_7.peg

2. Phosphopantetheine Adenylyltransferase (Ec 2.7.7.3)
   ATP + H+ + Pantetheine 4-phosphate → Dephospho-CoA + Diphosphate  (cytosol)
   Genes: 752785.3.3269_15.peg

3. Dephospho Coenzyme A Kinase, EC 2.7.1.24
   ATP + Dephospho-CoA → ADP + CoA + H+  (cytosol)
   Genes: 752785.3.595_12.peg

4. 2 dehydropantoate formaldehyde lyase 3 methyl 2 oxobutanoate forming
   2-Dehydropantoate ⇌ 3-methyl-2-oxobutanoate + formaldehyde  (cytosol)
   Genes: EC54115_RS14615

5. 3-methyl-2-oxobutanoate hydroxymethyltransferase, EC 2.1.2.11
   3-methyl-2-oxobutanoate + H2O + 5,10-Methylenetetrahydrofolate → 2-Dehydropantoate + 5,6,7,8-Tetrahydrofolate  (cytosol)
   Genes: 752785.3.562.peg

6. 2-dehydropantoate 2-reductase, EC 1.1.1.169
   2-Dehydropantoate + H+ + NADPH → NADP+ + (R)-Pantoate  (cytosol)
   Genes: 752785.3.1863.peg

7. pantothenate synthase, EC 6.3.2.1
   beta-alanine + ATP + (R)-Pantoate → AMP + H+ + (R)-Pantothenate + Diphosphate  (cytosol)
   Genes: 752785.3.563.peg

8. Pantothenate Kinase, EC 2.7.1.33
   ATP + (R)-Pantothenate → D-4-Phosphopantothenate + ADP + H+  (cytosol)
   Genes: 752785.3.1921_7.peg

9. Phosphopantothenate-Cysteine Ligase, EC 6.3.2.-, 6.3.2.5
   D-4-Phosphopantothenate + ATP + L-cysteine → N-((R)-4-Phosphopantothenoyl)-L-cysteine + AMP + H+ + Diphosphate  (cytosol)
   Genes: EC54115_RS08095

10. Phosphopantothenoylcysteine Decarboxylase, EC 4.1.1.36
   N-((R)-4-Phosphopantothenoyl)-L-cysteine + H+ → CO2 + Pantetheine 4-phosphate  (cytosol)
   Genes: 752785.3.3274.peg

11. (R)-4-Phosphopantothenate:L-Cysteine Ligase Ec:6.3.2.5
   D-4-Phosphopantothenate + CTP + L-cysteine → N-((R)-4-Phosphopantothenoyl)-L-cysteine + CMP + H+ + Diphosphate  (cytosol)
   Genes: 752785.3.3274.peg

12. acyl-carrier protein synthase, EC 2.7.8.7
   apoprotein + CoA → acyl carrier protein + H+ + adenosine 3,5-bismonophosphate(4-)  (cytosol)
   Genes: EC54115_RS22835

13. [acyl-carrier-protein] phosphodiesterase, EC 3.1.4.14
   acyl carrier protein + H2O → apoprotein + H+ + Pantetheine 4-phosphate  (cytosol)
   Genes: EC54115_RS14930

Genes: EC54115_RS14615, EC54115_RS22835, EC54115_RS14930, 752785.3.595_12.peg, 752785.3.1863.peg, 752785.3.562.peg, 752785.3.563.peg, 752785.3.1921_7.peg, 752785.3.3274.peg, EC54115_RS08095, 752785.3.3269_15.peg

Subsystem: CoA synthesis